Starch and sucrose metabolism in Levilactobacillus brevis
Subsystem of Lactobacillus brevis strain SRCM101174 (Tjmoutinho/Lactobacillus), a genome-scale metabolic model of Levilactobacillus brevis. It holds 9 reactions and 11 genes.
The model file names no subsystems; reactions are grouped by the subsystem or pathway that their identifiers have in BiGG, VMH, KEGG or MetaCyc, so a group may be only a fragment of its pathway.

reaction | equation | compartment | EC | gene rule | PMID
rxn01966_c: alpha,alpha-Trehalose:orthophosphate beta-D-glucosyltransferase | Phosphate + TRHL <-> D-Glucose + beta-D-Glucose 1-phosphate | cytosol | 2.4.1.64 | (1580__SBML_DOT~SBML_DOT__peg_._2266 or 1580__SBML_DOT~SBML_DOT__peg_._370) and 1580__SBML_DOT~SBML_DOT__peg_._2266 | -
rxn01132_c: Maltose:phosphate 1-beta-D-glucosyltransferase | Phosphate + Maltose <-> D-Glucose + beta-D-Glucose 1-phosphate | cytosol | 2.4.1.8 | (1580__SBML_DOT~SBML_DOT__peg_._2266 or 1580__SBML_DOT~SBML_DOT__peg_._370) and 1580__SBML_DOT~SBML_DOT__peg_._2266 | -
rxn05746_c: Maltodextrin glucosidase (maltotriose) | H2O + Amylotriose <-> D-Glucose + Maltose | cytosol | 2.4.1.8, 3.2.1.20 | 1580__SBML_DOT~SBML_DOT__peg_._2276 | -
rxn06094_c: Dextrin 6-alpha-D-glucanohydrolase | H2O + Starch <-> D-Glucose + Amylose | cytosol | 3.2.1.33 | 1580__SBML_DOT~SBML_DOT__peg_._22 or 1580__SBML_DOT~SBML_DOT__peg_._2396 or 1580__SBML_DOT~SBML_DOT__peg_._386 | -
rxn00007_c: alpha,alpha-Trehalose glucohydrolase | H2O + TRHL <-> 2 D-Glucose | cytosol | 3.2.1.28 | 1580__SBML_DOT~SBML_DOT__peg_._144 | -
rxn00022_c: maltose glucohydrolase | H2O + Maltose -> 2 D-Glucose | cytosol | 3.2.1.20 | 1580__SBML_DOT~SBML_DOT__peg_._2276 or 1580__SBML_DOT~SBML_DOT__peg_._143 | -
rxn01967_c: beta-D-Glucose 1-phosphate 1,6-phosphomutase | beta-D-Glucose 1-phosphate <-> beta-D-Glucose 6-phosphate | cytosol | 5.4.2.6 | (1580__SBML_DOT~SBML_DOT__peg_._1616 or 1580__SBML_DOT~SBML_DOT__peg_._2000) or (1580__SBML_DOT~SBML_DOT__peg_._1616 or 1580__SBML_DOT~SBML_DOT__peg_._2000) | -
rxn00020_c: cellobiose glucohydrolase | H2O + CELB -> 2 beta-D-Glucose | cytosol | 3.2.1.21 | 1580__SBML_DOT~SBML_DOT__peg_._2038 | -
rxn00222_c: cellobiose glucohydrolase | H2O + CELB -> 2 D-Glucose | cytosol | 3.2.1.21, 3.2.1.74 | 1580__SBML_DOT~SBML_DOT__peg_._2038 | -